A KEGG organism pathway
Organism: Desulfitobacterium hafniense Y51 (Prokaryotes > Bacteria > Clostridia > Desulfitobacterium)
Derived from the reference map by orthology, which does not show that the pathway is active here.

Reaction sequence 1
(1) L-Arginine => Agmatine. L-Arginine <=> Agmatine + CO2 (R00566, EC 4.1.1.19). Catalysed by arginine decarboxylase: DSY0236.
(2) Agmatine => Putrescine. Agmatine + H2O <=> Putrescine + Urea (R01157, EC 3.5.3.11). Catalysed by agmatinase: DSY0233.
(3) New starting compound: S-Adenosyl-L-methionine => S-Adenosylmethioninamine. S-Adenosyl-L-methionine + H+ <=> S-Adenosylmethioninamine + CO2 (R00178, EC 4.1.1.50). Catalysed by S-adenosylmethionine decarboxylase: DSY2236, DSY4124.
(4) S-Adenosylmethioninamine + Putrescine => Spermidine. S-Adenosylmethioninamine + Putrescine <=> 5'-Methylthioadenosine + Spermidine (R01920, EC 2.5.1.16). Catalysed by spermidine synthase: DSY0237, DSY4248.

Reaction sequence 2
(1) L-Glutamate => L-Glutamyl 5-phosphate. ATP + L-Glutamate <=> ADP + L-Glutamyl 5-phosphate (R00239, EC 2.7.2.11). Catalysed by glutamate 5-kinase: DSY1386.
(2) L-Glutamyl 5-phosphate => L-Glutamate 5-semialdehyde. L-Glutamate 5-semialdehyde + Orthophosphate + NADP+ <=> L-Glutamyl 5-phosphate + NADPH + H+ (R03313, EC 1.2.1.41). Catalysed by glutamate-5-semialdehyde dehydrogenase: DSY1387.
(3) L-Glutamate 5-semialdehyde <=> (S)-1-Pyrroline-5-carboxylate. L-Glutamate 5-semialdehyde <=> (S)-1-Pyrroline-5-carboxylate + H2O (R03314). Non-enzymatic.
(4) (S)-1-Pyrroline-5-carboxylate <=> L-Proline. L-Proline + NADP+ <=> (S)-1-Pyrroline-5-carboxylate + NADPH + H+ (R01251, EC 1.5.1.2). Catalysed by pyrroline-5-carboxylate reductase: DSY1385.

Further reactions
  N4-Acetylaminobutanal => 4-Acetamidobutanoate. N4-Acetylaminobutanal + NAD+ + H2O <=> 4-Acetamidobutanoate + NADH + H+ (R05050, EC 1.2.1.3). Catalysed by aldehyde dehydrogenase (NAD+): DSY1102.
  (S)-1-Pyrroline-5-carboxylate <=> L-Proline. L-Proline + NAD+ <=> (S)-1-Pyrroline-5-carboxylate + NADH + H+ (R01248, EC 1.5.1.2). Catalysed by pyrroline-5-carboxylate reductase: DSY1385.
  L-Arginine => L-Ornithine. L-Arginine + H2O <=> L-Ornithine + Urea (R00551, EC 3.5.3.1). Catalysed by arginase: DSY0747.
  4-Aminobutyraldehyde => 4-Aminobutanoate. 4-Aminobutyraldehyde + NADP+ + H2O <=> 4-Aminobutanoate + NADPH + H+ (R01986, EC 1.2.1.3). Catalysed by aldehyde dehydrogenase (NAD+): DSY1102.
  4-Aminobutyraldehyde => 4-Aminobutanoate. 4-Aminobutyraldehyde + NAD+ + H2O <=> 4-Aminobutanoate + NADH + H+ (R02549, EC 1.2.1.3). Catalysed by aldehyde dehydrogenase (NAD+): DSY1102.
  Agmatine => N1-[(S)-3-amino-3-carboxypropyl]agmatine. N1-[(S)-3-amino-3-carboxypropyl]agmatine + NADP+ + H2O <=> Agmatine + L-Aspartate 4-semialdehyde + NADPH + H+ (R13291, EC 1.5.1.55). Catalysed by carboxyaminopropylagmatine dehydrogenase: DSY3821.
  N1-[(S)-3-amino-3-carboxypropyl]agmatine => N1-(3-Aminopropyl)agmatine. N1-[(S)-3-amino-3-carboxypropyl]agmatine <=> N1-(3-Aminopropyl)agmatine + CO2 (R13284, EC 4.1.1.127). Catalysed by carboxyaminopropylagmatine decarboxylase: DSY3820.
  Creatinine <=> Creatine. Creatinine + H2O <=> Creatine (R01884, EC 3.5.2.10). Catalysed by creatinine amidohydrolase: DSY0967.
  L-1-Pyrroline-3-hydroxy-5-carboxylate => Hydroxyproline. Hydroxyproline + NAD+ <=> L-1-Pyrroline-3-hydroxy-5-carboxylate + NADH + H+ (R03291, EC 1.5.1.2). Catalysed by pyrroline-5-carboxylate reductase: DSY1385.
  L-1-Pyrroline-3-hydroxy-5-carboxylate => Hydroxyproline. Hydroxyproline + NADP+ <=> L-1-Pyrroline-3-hydroxy-5-carboxylate + NADPH + H+ (R03293, EC 1.5.1.2). Catalysed by pyrroline-5-carboxylate reductase: DSY1385.
  L-erythro-4-Hydroxyglutamate => (4R)-4-Hydroxy-2-oxoglutarate. L-erythro-4-Hydroxyglutamate + 2-Oxoglutarate <=> (4R)-4-Hydroxy-2-oxoglutarate + L-Glutamate (R05052, EC 2.6.1.1). Catalysed by aspartate aminotransferase: DSY1222.
  L-erythro-4-Hydroxyglutamate => (4R)-4-Hydroxy-2-oxoglutarate. D-Aspartate + (4R)-4-Hydroxy-2-oxoglutarate <=> Oxaloacetate + L-erythro-4-Hydroxyglutamate (R05053, EC 2.6.1.21). Catalysed by D-alanine transaminase: DSY3261.

Other genes on the map
  DSY4981: hypothetical protein [K28013; EC 4.3.1.12]

Name of this pathway: Arginine and proline metabolism - Desulfitobacterium hafniense Y51
KEGG pathway dsy00330
Class: Metabolism > Amino acid metabolism

Modules complete in this genome
  Polyamine biosynthesis, arginine => agmatine => putrescine => spermidine (M00133)
  Proline biosynthesis, glutamate => proline (M00015)
